One subsystem of KBase model GCF_000184705.1, a genome-scale metabolic model of Thermaerobacter marianensis DSM 12885: 6 reactions and 6 genes.
The model file names no subsystems; reactions are grouped by the subsystem or pathway that their identifiers have in BiGG, VMH, KEGG or MetaCyc, so a group may be only a fragment of its pathway.

1. phosphate:oxaloacetate carboxy-lyase (adding phosphate;phosphoenolpyruvate-forming), EC 4.1.1.31
   Phosphate + Oxaloacetate + H+ <=> H2O + CO2 + Phosphoenolpyruvate  (cytosol)
   Genes: TMAR_RS12340

2. ATP:pyruvate,phosphate phosphotransferase, EC 2.7.9.1
   ATP + Phosphate + Pyruvate <=> PPi + AMP + Phosphoenolpyruvate + 2 H+  (cytosol)
   Genes: TMAR_RS10755

3. (S)-lactaldehyde:NAD+ oxidoreductase, EC 1.2.1.-, 1.2.1.21, 1.2.1.22
   H2O + NAD + L-Lactaldehyde <=> NADH + 2 H+ + L-Lactate  (cytosol)
   Genes: TMAR_RS05555

4. Acetyl phosphate phosphohydrolase, EC 3.6.1.7
   H2O + Acetylphosphate => Phosphate + Acetate + H+  (cytosol)
   Genes: TMAR_RS04125

5. acetyl-CoA:glyoxylate C-acetyltransferase (thioester-hydrolysing, carboxymethyl-forming), EC 2.3.3.9, 4.1.3.2
   H2O + Acetyl-CoA + Glyoxalate => CoA + H+ + L-Malate  (cytosol)
   Genes: TMAR_RS07115

6. (S)-Malate:NADP+ oxidoreductase(oxaloacetate-decarboxylating), EC 1.1.1.40
   NADP + L-Malate => NADPH + CO2 + Pyruvate  (cytosol)
   Genes: TMAR_RS06460

Genes: TMAR_RS12340, TMAR_RS05555, TMAR_RS10755, TMAR_RS04125, TMAR_RS06460, TMAR_RS07115

Subsystem: Pyruvate metabolism